A KEGG organism pathway
Organism: Rickettsia prowazekii Chernikova (Prokaryotes > Bacteria > Alphaproteobacteria > Rickettsia)
Derived from the reference map by orthology, which does not show that the pathway is active here.

Reactions:
  Cyclohexane-1-carboxylate => trans-4-Hydroxycyclohexanecarboxylate. Cyclohexane-1-carboxylate + 2 Reduced ferredoxin + Oxygen + 2 H+ <=> trans-4-Hydroxycyclohexanecarboxylate + 2 Oxidized ferredoxin + H2O (R13327, EC 1.14.15.40). Catalysed by ferredoxin, 2Fe-2S: M9W_00980.
  3,4-Dihydroxybenzoate => 3-Carboxy-cis,cis-muconate. 3,4-Dihydroxybenzoate + Oxygen <=> 3-Carboxy-cis,cis-muconate (R01631, EC 1.13.11.3). Catalysed by protocatechuate 3,4-dioxygenase, beta subunit: M9W_01920.
  3-Hydroxypimeloyl-CoA => 3-Oxopimeloyl-CoA. 3-Hydroxypimeloyl-CoA + NAD+ <=> 3-Oxopimeloyl-CoA + NADH + H+ (R05305, EC 1.1.1.35). Catalysed by 3-hydroxyacyl-CoA dehydrogenase / enoyl-CoA hydratase / 3-hydroxybutyryl-CoA epimerase: M9W_02680.
  Crotonoyl-CoA => (S)-3-Hydroxybutanoyl-CoA. (S)-3-Hydroxybutanoyl-CoA <=> Crotonoyl-CoA + H2O (R03026, EC 4.2.1.17). Catalysed by 3-hydroxyacyl-CoA dehydrogenase / enoyl-CoA hydratase / 3-hydroxybutyryl-CoA epimerase: M9W_02680.
  Acetoacetyl-CoA => Acetyl-CoA. 2 Acetyl-CoA <=> CoA + Acetoacetyl-CoA (R00238, EC 2.3.1.9). Catalysed by acetyl-CoA C-acetyltransferase: M9W_03565.

This pathway is Benzoate degradation - Rickettsia prowazekii Chernikova.
KEGG pathway rpw00362
Class: Metabolism > Xenobiotics biodegradation and metabolism
